Pathway: Lipoic acid metabolism - Nitrosomonas sp. Is79A3
KEGG pathway nii00785
Organism: Nitrosomonas sp. Is79A3 (Prokaryotes > Bacteria > Betaproteobacteria > Nitrosomonas)
Genes are placed on KEGG's reference pathway by orthology. The organism may not use every step.
Only part of this genome's gene assignments is listed here.
Class: Metabolism > Metabolism of cofactors and vitamins

[Pyruvate oxidation, pyruvate => acetyl-CoA (module M00307, complete in this genome)]
Step 1: Pyruvate + Thiamin diphosphate => 2-(alpha-Hydroxyethyl)thiamine diphosphate. Pyruvate + Thiamin diphosphate <=> 2-(alpha-Hydroxyethyl)thiamine diphosphate + CO2 (R00014, EC 1.2.4.1). Catalysed by pyruvate dehydrogenase E1 component: Nit79A3_1907.
Step 2: 2-(alpha-Hydroxyethyl)thiamine diphosphate + Enzyme N6-(lipoyl)lysine <=> [Dihydrolipoyllysine-residue acetyltransferase] S-acetyldihydrolipoyllysine + Thiamin diphosphate (R03270, EC 1.2.4.1). Catalysed by pyruvate dehydrogenase E1 component: Nit79A3_1907.
Step 3: [Dihydrolipoyllysine-residue acetyltransferase] S-acetyldihydrolipoyllysine => Acetyl-CoA + Enzyme N6-(dihydrolipoyl)lysine. Acetyl-CoA + Enzyme N6-(dihydrolipoyl)lysine <=> CoA + [Dihydrolipoyllysine-residue acetyltransferase] S-acetyldihydrolipoyllysine (R02569, EC 2.3.1.12). Catalysed by pyruvate dehydrogenase E2 component (dihydrolipoyllysine-residue acetyltransferase): Nit79A3_1906.
* Alternative to steps 1-3: Pyruvate => Acetyl-CoA. Pyruvate + CoA + NAD+ <=> Acetyl-CoA + CO2 + NADH + H+ (R00209, EC 1.2.1.104). Catalysed by pyruvate dehydrogenase E1 component: Nit79A3_1907; dihydrolipoyl dehydrogenase: Nit79A3_1949, Nit79A3_3046, Nit79A3_3071; pyruvate dehydrogenase E2 component (dihydrolipoyllysine-residue acetyltransferase): Nit79A3_1906.
Step 4: Enzyme N6-(dihydrolipoyl)lysine <=> Enzyme N6-(lipoyl)lysine. Enzyme N6-(dihydrolipoyl)lysine + NAD+ <=> Enzyme N6-(lipoyl)lysine + NADH + H+ (R07618, EC 1.8.1.4). Catalysed by dihydrolipoyl dehydrogenase: Nit79A3_1949, Nit79A3_3046, Nit79A3_3071.

[Lipoic acid biosynthesis, plants and bacteria, octanoyl-ACP => dihydrolipoyl-E2/H (module M00881, complete in this genome)]
Step 1: Octanoyl-[acp] => [Lipoyl-carrier protein E2]-N6-octanoyl-L-lysine. Octanoyl-[acp] + Lipoyl-carrier protein E2 <=> [Lipoyl-carrier protein E2]-N6-octanoyl-L-lysine + Acyl-carrier protein (R12427, EC 2.3.1.181). Catalysed by lipoyl(octanoyl) transferase: Nit79A3_2240.
Step 2: [Lipoyl-carrier protein E2]-N6-octanoyl-L-lysine => Enzyme N6-(dihydrolipoyl)lysine. [Lipoyl-carrier protein E2]-N6-octanoyl-L-lysine + [Fe-S] cluster scaffold protein carrying a [4Fe-4S]2+ cluster + 2 S-Adenosyl-L-methionine + 2 Reduced [2Fe-2S] ferredoxin + 8 H+ <=> Enzyme N6-(dihydrolipoyl)lysine + [Fe-S] cluster scaffold protein + 2 Hydrogen sulfide + 4 Fe2+ + 2 L-Methionine + 2 5'-Deoxyadenosine + 2 Oxidized [2Fe-2S] ferredoxin (R12423, EC 2.8.1.8). Catalysed by lipoyl synthase: Nit79A3_2241.
Step 3: From the substrate of step 1: Octanoyl-[acp] => [Glycine cleavage system H]-N6-octanoyl-L-lysine. Octanoyl-[acp] + Glycine cleavage system H <=> [Glycine cleavage system H]-N6-octanoyl-L-lysine + Acyl-carrier protein (R12428, EC 2.3.1.181). Catalysed by lipoyl(octanoyl) transferase: Nit79A3_2240.
Step 4: [Glycine cleavage system H]-N6-octanoyl-L-lysine => Dihydrolipoylprotein. [Glycine cleavage system H]-N6-octanoyl-L-lysine + [Fe-S] cluster scaffold protein carrying a [4Fe-4S]2+ cluster + 2 S-Adenosyl-L-methionine + 2 Reduced [2Fe-2S] ferredoxin + 8 H+ <=> Dihydrolipoylprotein + [Fe-S] cluster scaffold protein + 2 Hydrogen sulfide + 4 Fe2+ + 2 L-Methionine + 2 5'-Deoxyadenosine + 2 Oxidized [2Fe-2S] ferredoxin (R12424, EC 2.8.1.8). Catalysed by lipoyl synthase: Nit79A3_2241.

[Glycine cleavage system (module M00621, complete in this genome)]
Step 1: Glycine + Lipoylprotein <=> [Protein]-S8-aminomethyldihydrolipoyllysine + CO2 (R03425, EC 1.4.4.2). Catalysed by glycine cleavage system P protein (glycine dehydrogenase) subunit 1: Nit79A3_1224; glycine cleavage system P protein (glycine dehydrogenase) subunit 2: Nit79A3_1226.
Step 2: [Protein]-S8-aminomethyldihydrolipoyllysine + Tetrahydrofolate <=> Dihydrolipoylprotein + 5,10-Methylenetetrahydrofolate + Ammonia (R04125, EC 2.1.2.10). Catalysed by glycine cleavage system T protein (aminomethyltransferase): Nit79A3_1222.
Step 3: Dihydrolipoylprotein <=> Lipoylprotein. Dihydrolipoylprotein + NAD+ <=> Lipoylprotein + NADH + H+ (R03815, EC 1.8.1.4). Catalysed by dihydrolipoyl dehydrogenase: Nit79A3_1949, Nit79A3_3046, Nit79A3_3071.
Step 4: From the substrate of step 2: Glycine + Tetrahydrofolate => Ammonia + 5,10-Methylenetetrahydrofolate. Glycine + Tetrahydrofolate + NAD+ <=> 5,10-Methylenetetrahydrofolate + Ammonia + CO2 + NADH + H+ (R01221, EC 1.4.1.27). Catalysed by glycine cleavage system P protein (glycine dehydrogenase) subunit 1: Nit79A3_1224; glycine cleavage system P protein (glycine dehydrogenase) subunit 2: Nit79A3_1226; dihydrolipoyl dehydrogenase: Nit79A3_1949, Nit79A3_3046, Nit79A3_3071; glycine cleavage system T protein (aminomethyltransferase): Nit79A3_1222.

[Further reactions]
* 2-Oxoglutarate + Thiamin diphosphate => 3-Carboxy-1-hydroxypropyl-ThPP. 2-Oxoglutarate + Thiamin diphosphate <=> 3-Carboxy-1-hydroxypropyl-ThPP + CO2 (R00621, EC 1.2.4.2). Catalysed by 2-oxoglutarate dehydrogenase E1 component: Nit79A3_0848.
* 3-Carboxy-1-hydroxypropyl-ThPP + Enzyme N6-(lipoyl)lysine <=> [Dihydrolipoyllysine-residue succinyltransferase] S-succinyldihydrolipoyllysine + Thiamin diphosphate (R03316, EC 1.2.4.2). Catalysed by 2-oxoglutarate dehydrogenase E1 component: Nit79A3_0848.
* [Dihydrolipoyllysine-residue succinyltransferase] S-glutaryldihydrolipoyllysine => Enzyme N6-(dihydrolipoyl)lysine + Glutaryl-CoA. Glutaryl-CoA + Enzyme N6-(dihydrolipoyl)lysine <=> CoA + [Dihydrolipoyllysine-residue succinyltransferase] S-glutaryldihydrolipoyllysine (R02571, EC 2.3.1.61). Catalysed by 2-oxoglutarate dehydrogenase E2 component (dihydrolipoamide succinyltransferase): Nit79A3_0849.
* [Dihydrolipoyllysine-residue succinyltransferase] S-succinyldihydrolipoyllysine => Succinyl-CoA + Enzyme N6-(dihydrolipoyl)lysine. Succinyl-CoA + Enzyme N6-(dihydrolipoyl)lysine <=> CoA + [Dihydrolipoyllysine-residue succinyltransferase] S-succinyldihydrolipoyllysine (R02570, EC 2.3.1.61). Catalysed by 2-oxoglutarate dehydrogenase E2 component (dihydrolipoamide succinyltransferase): Nit79A3_0849.

[Modules complete in this genome]
* Glycine cleavage system (M00621)
* Pyruvate oxidation, pyruvate => acetyl-CoA (M00307)
* Lipoic acid biosynthesis, plants and bacteria, octanoyl-ACP => dihydrolipoyl-E2/H (M00881)
